One subsystem of EMBL GEMs Neisseria meningitidis MC58, a genome-scale metabolic model of Neisseria meningitidis MC58: 4 reactions and 2 genes.
The model file names no subsystems; reactions are grouped by the subsystem or pathway that their identifiers have in BiGG, VMH, KEGG or MetaCyc, so a group may be only a fragment of its pathway.

1. GLYCL 2, EC 2.1.2.10
   CO2 + 5,10-Methylenetetrahydrofolate + NADH + Ammonium → Glycine + NAD+ + 5,6,7,8-Tetrahydrofolate  (cytosol)
   Genes: NP_273618.1

2. Nitric oxide dioxygenase, EC 1.14.12.17
   NADH + 2 Nitric oxide + 2 O2 → H+ + NAD+ + 2 Nitrate  (cytosol)

3. Nitric Oxide reductase (cytochrome b) periplasmic
   Menaquinol 8 [cytosol] + 2 Nitric oxide [periplasm] → Menaquinone 8 [cytosol] + H2O [periplasm] + Nitrous oxide [periplasm]
   Genes: NP_274628.1

4. Nitrite Reductase (Menaquinole-8, periplasm)
   3 Menaquinol 8 [cytosol] + 2 H+ [periplasm] + Nitrite [periplasm] → 3 Menaquinone 8 [cytosol] + 2 H2O [periplasm] + Ammonium [periplasm]

Genes: NP_273618.1, NP_274628.1

Subsystem: Nitrogen metabolism